626522.11 (emmamglass/ProbioticsAndWomensHealth): Valine, leucine and isoleucine degradation
Organism: Alloprevotella tannerae ATCC 51259
10 reactions and 4 genes.
The model file names no subsystems; reactions are grouped by the subsystem or pathway that their identifiers have in BiGG, VMH, KEGG or MetaCyc, so a group may be only a fragment of its pathway.
Gene identifiers with a prefix, such as bhf:C3V43_11585, appear to be sequence matches in KEGG and can belong to other species.

- L-Valine + 2-Oxoglutarate ⇌ 3-Methyl-2-oxobutanoate + L-Glutamate in the cytosol. Valine Transaminase (EC 2.6.1.42, 2.6.1.6), encoded by bhf:C3V43_11585.
- L-Isoleucine + 2-Oxoglutarate ⇌ 3MOP + L-Glutamate in the cytosol. Isoleucine Transaminase (EC 2.6.1.42), encoded by bhf:C3V43_11585.
- L-Leucine + 2-Oxoglutarate ⇌ 4MOP + L-Glutamate in the cytosol. BRANCHED-CHAINAMINOTRANSFERLEU-RXN (EC 2.6.1.42, 2.6.1.6, 2.6.1.67), encoded by bhf:C3V43_11585.
- TPP + H+ + 4MOP ⇌ 3-Methyl-1-hydroxybutyl-TPP + CO2 in the cytosol. 3-methyl-2-oxobutanoate dehydrogenase, 4-Methyl-2-oxopentanoate transforming (EC 1.2.4.4), encoded by sta:STHERM_c19760.
- TPP + H+ + 3MOP ⇌ 2-Methyl-1-hydroxybutyl-TPP + CO2 in the cytosol. 3-methyl-2-oxobutanoate dehydrogenase, 3-Methyl-2-oxopentanoate transforming (EC 1.2.4.4), encoded by sta:STHERM_c19760.
- TPP + H+ + 3-Methyl-2-oxobutanoate ⇌ CO2 + 2-Methyl-1-hydroxypropyl-TPP in the cytosol. 3-methyl-2-oxobutanoate dehydrogenase (EC 1.2.4.4), encoded by sta:STHERM_c19760.
- 2-Methyl-1-hydroxypropyl-TPP + Lipoamide ⇌ TPP + S-(2-Methylpropionyl)-dihydrolipoamide in the cytosol. 3-methyl-2-oxobutanoate dehydrogenase, 2-Methyl-1-hydroxypropyl-ThPP transforming (EC 1.2.4.4), encoded by sta:STHERM_c19760.
- Isovaleryl-CoA + FAD ⇌ Dimethylacryloyl-CoA + FADH2 in the cytosol. Isovaleryl-Coa Dehydrogenase (EC 1.3.8.4, 1.3.99.10, 1.3.99.3), encoded by lbj:LBJ_1648.
- ATP + Propionyl-CoA + H2CO3 → D-methylmalonyl-CoA + ADP + Phosphate + H+ in the cytosol. Propionyl-Coa Carboxylase (EC 6.4.1.3), encoded by don:BSK21_08400.
- HMG-CoA ⇌ 3-Methylglutaconyl-CoA + H2O in the cytosol. (S)-3-Hydroxy-3-Methylglutaryl-Coa Hydro-Lyase (Trans-3-Methylglutaconyl-Coa-Forming) (EC 4.2.1.18), no gene assigned.